One subsystem of Gut microbiome atlas model msp_1099c, a genome-scale metabolic model of Bifidobacterium thermacidophilum (metagenomic species pangenome msp_1099c): 6 reactions.
The model file names no subsystems; reactions are grouped by the subsystem or pathway that their identifiers have in BiGG, VMH, KEGG or MetaCyc, so a group may be only a fragment of its pathway.

- H2O + Benzoyl phosphate => Phosphate + 2 H+ + Benzoate in the cytosol. Benzoyl phosphate phosphohydrolase (EC 3.6.1.7), no gene assigned.
- H2O + 4-Nitrophenyl phosphate => Phosphate + H+ + PNP in the cytosol. 4-Nitrophenyl phosphate phosphohydrolase (EC 3.1.3.1, 3.1.3.2, 3.1.3.41), no gene assigned.
- 2 NADH + O2 + 2 H+ + Anthranilyl-CoA => H2O + 2 NAD + 2-Amino-5-oxo-cyclohex-1-enecarboxy-CoA in the cytosol. anthranilyl-CoA,NADH:oxygen oxidoreductase (de-aromatizing) (EC 1.14.13.40), no gene assigned.
- 2 NADPH + O2 + 2 H+ + Anthranilyl-CoA => H2O + 2 NADP + 2-Amino-5-oxo-cyclohex-1-enecarboxy-CoA in the cytosol. anthranilyl-CoA,NADH:oxygen oxidoreductase (de-aromatizing) (EC 1.14.13.40), no gene assigned.
- NADPH + H+ + Chinone => NADP + Quinol in the cytosol. NADPH:p-benzoquinone oxidoreductase (EC 1.6.5.6, 1.6.5.2), no gene assigned.
- H2O + Benzamide => NH3 + Benzoate in the cytosol. Acylamide aminohydrolase (EC 3.5.1.4), no gene assigned.

Subsystem: Aminobenzoate degradation